One subsystem of pcSecKmarx_NG (edkerk/pcSecYeastSpecies), a genome-scale metabolic model of an organism or community that the file does not name: 21501 reactions and 269 genes (part 101 of 104).
The model file names no subsystems; reactions are grouped by the subsystem or pathway that their identifiers have in BiGG, VMH, KEGG or MetaCyc, so a group may be only a fragment of its pathway.

reaction | equation | compartment | EC | gene rule | PMID
diffusion: beta-D-glucose 6-phosphate [e]<=>[c] | beta-D-glucose 6-phosphate [extracellular] -> beta-D-glucose 6-phosphate [cytoplasm] | several | - | KLMA_10712 | -
diffusion: beta-D-glucose 6-phosphate [e]<=>[c] | beta-D-glucose 6-phosphate [cytoplasm] -> beta-D-glucose 6-phosphate [extracellular] | several | - | KLMA_50274 | -
diffusion: beta-D-glucose 6-phosphate [e]<=>[c] | beta-D-glucose 6-phosphate [extracellular] -> beta-D-glucose 6-phosphate [cytoplasm] | several | - | KLMA_50274 | -
diffusion: cytidine [e]<=>[c] | cytidine [extracellular] -> cytidine [cytoplasm] | several | - | KLMA_30234 | -
diffusion: cytidine [e]<=>[c] | cytidine [cytoplasm] -> cytidine [extracellular] | several | - | KLMA_30234 | -
diffusion: D-4-hydroxy-2-oxoglutarate [m]<=>[c] | D-4-hydroxy-2-oxoglutarate [mitochondrion] -> D-4-hydroxy-2-oxoglutarate [cytoplasm] | several | - | KLMA_60040 | -
diffusion: D-4-hydroxy-2-oxoglutarate [m]<=>[c] | D-4-hydroxy-2-oxoglutarate [cytoplasm] -> D-4-hydroxy-2-oxoglutarate [mitochondrion] | several | - | KLMA_60040 | -
diffusion: D-4-hydroxy-2-oxoglutarate [m]=>[c] | D-4-hydroxy-2-oxoglutarate [mitochondrion] -> D-4-hydroxy-2-oxoglutarate [cytoplasm] | several | - | KLMA_30208 | -
diffusion: deoxycytidine [e]<=>[c] | deoxycytidine [extracellular] -> deoxycytidine [cytoplasm] | several | - | KLMA_30234 | -
diffusion: deoxycytidine [e]<=>[c] | deoxycytidine [cytoplasm] -> deoxycytidine [extracellular] | several | - | KLMA_30234 | -
diffusion: erythro-4-hydroxy-L-glutamic acid [m]<=>[c] | erythro-4-hydroxy-L-glutamic acid [mitochondrion] -> erythro-4-hydroxy-L-glutamic acid [cytoplasm] | several | - | KLMA_60040 | -
diffusion: erythro-4-hydroxy-L-glutamic acid [m]<=>[c] | erythro-4-hydroxy-L-glutamic acid [cytoplasm] -> erythro-4-hydroxy-L-glutamic acid [mitochondrion] | several | - | KLMA_60040 | -
diffusion: erythro-4-hydroxy-L-glutamic acid [m]=>[c] | erythro-4-hydroxy-L-glutamic acid [mitochondrion] -> erythro-4-hydroxy-L-glutamic acid [cytoplasm] | several | - | KLMA_30208 | -
diffusion: guanosine [e]<=>[c] | guanosine [extracellular] -> guanosine [cytoplasm] | several | - | KLMA_30234 | -
diffusion: guanosine [e]<=>[c] | guanosine [cytoplasm] -> guanosine [extracellular] | several | - | KLMA_30234 | -
diffusion: homoisocitrate [m]<=>[c] | homoisocitrate [mitochondrion] -> homoisocitrate [cytoplasm] | several | - | KLMA_60040 | -
diffusion: homoisocitrate [m]<=>[c] | homoisocitrate [cytoplasm] -> homoisocitrate [mitochondrion] | several | - | KLMA_60040 | -
diffusion: homoisocitrate [m]=>[c] | homoisocitrate [mitochondrion] -> homoisocitrate [cytoplasm] | several | - | KLMA_30208 | -
diffusion: inosine [e]<=>[c] | inosine [extracellular] -> inosine [cytoplasm] | several | - | KLMA_30234 | -
diffusion: inosine [e]<=>[c] | inosine [cytoplasm] -> inosine [extracellular] | several | - | KLMA_30234 | -
diffusion: L-aspartate 4-semialdehyde [m]<=>[c] | L-aspartate 4-semialdehyde [mitochondrion] -> L-aspartate 4-semialdehyde [cytoplasm] | several | - | KLMA_60040 | -
diffusion: L-aspartate 4-semialdehyde [m]<=>[c] | L-aspartate 4-semialdehyde [cytoplasm] -> L-aspartate 4-semialdehyde [mitochondrion] | several | - | KLMA_60040 | -
diffusion: L-aspartate 4-semialdehyde [m]=>[c] | L-aspartate 4-semialdehyde [mitochondrion] -> L-aspartate 4-semialdehyde [cytoplasm] | several | - | KLMA_30208 | -
diffusion: sn-glycero-3-phosphocholine[e]<=>[c] | sn-glycero-3-phosphocholine [extracellular] -> sn-glycero-3-phosphocholine [cytoplasm] | several | - | KLMA_30601 | -
diffusion: sn-glycero-3-phosphocholine[e]<=>[c] | sn-glycero-3-phosphocholine [cytoplasm] -> sn-glycero-3-phosphocholine [extracellular] | several | - | KLMA_30601 | -
diffusion: sn-glycero-3-phosphocholine[e]<=>[c] | sn-glycero-3-phosphocholine [extracellular] -> sn-glycero-3-phosphocholine [cytoplasm] | several | - | KLMA_30672 | -
diffusion: sn-glycero-3-phosphocholine[e]<=>[c] | sn-glycero-3-phosphocholine [cytoplasm] -> sn-glycero-3-phosphocholine [extracellular] | several | - | KLMA_30672 | -
diffusion: stearate [e]<=>[c] | stearate [cytoplasm] -> stearate [extracellular] | several | - | KLMA_20691 | -
diffusion: stearate [e]<=>[c] | stearate [extracellular] -> stearate [cytoplasm] | several | - | KLMA_20691 | -
diffusion: stearate [e]<=>[c] | stearate [cytoplasm] -> stearate [extracellular] | several | - | KLMA_20459 | -
diffusion: stearate [e]<=>[c] | stearate [extracellular] -> stearate [cytoplasm] | several | - | KLMA_20459 | -
diffusion: stearate [e]<=>[c] | stearate [cytoplasm] -> stearate [extracellular] | several | - | KLMA_80367 | -
diffusion: stearate [e]<=>[c] | stearate [extracellular] -> stearate [cytoplasm] | several | - | KLMA_80367 | -
diffusion: stearate [e]<=>[c] | stearate [cytoplasm] -> stearate [extracellular] | several | - | KLMA_50592 | -
diffusion: stearate [e]<=>[c] | stearate [extracellular] -> stearate [cytoplasm] | several | - | KLMA_50592 | -
diffusion: stearate [e]<=>[c] | stearate [cytoplasm] -> stearate [extracellular] | several | - | KLMA_10712 | -
diffusion: stearate [e]<=>[c] | stearate [extracellular] -> stearate [cytoplasm] | several | - | KLMA_10712 | -
diffusion: stearate [e]<=>[c] | stearate [cytoplasm] -> stearate [extracellular] | several | - | KLMA_50274 | -
diffusion: stearate [e]<=>[c] | stearate [extracellular] -> stearate [cytoplasm] | several | - | KLMA_50274 | -
diffusion: stearate [m]<=>[c] | stearate [cytoplasm] -> stearate [mitochondrion] | several | - | KLMA_50482 | -
diffusion: stearate [m]<=>[c] | stearate [mitochondrion] -> stearate [cytoplasm] | several | - | KLMA_50482 | -
SAM transporting into nucleus | S-adenosyl-L-homocysteine [cytoplasm] -> S-adenosyl-L-homocysteine [nucleus] | several | - | - | -
SAM transporting from nucleus | S-adenosyl-L-homocysteine [nucleus] -> S-adenosyl-L-homocysteine [cytoplasm] | several | - | - | -
SAM transporting into nucleus | NADP(+) [cytoplasm] -> NADP(+) [nucleus] | several | - | - | -
SAM transporting from nucleus | NADP(+) [nucleus] -> NADP(+) [cytoplasm] | several | - | - | -
r_1303_2_complex_formation | KLMA_10655_folding [cell envelope] -> r 1303 2 complex [cytoplasm] | several | - | - | -
r_1303_3_complex_formation | KLMA_40244_folding [cell envelope] -> r 1303 3 complex [cytoplasm] | several | - | - | -
r_1303_4_complex_formation | KLMA_40245_folding [cell envelope] -> r 1303 4 complex [cytoplasm] | several | - | - | -
r_1303_5_complex_formation | KLMA_10653_folding [cell envelope] -> r 1303 5 complex [cytoplasm] | several | - | - | -
r_1304_1_complex_formation | KLMA_10655_folding [cell envelope] -> r 1304 1 complex [cytoplasm] | several | - | - | -
r_1304_2_complex_formation | KLMA_40244_folding [cell envelope] -> r 1304 2 complex [cytoplasm] | several | - | - | -
r_1304_3_complex_formation | KLMA_40245_folding [cell envelope] -> r 1304 3 complex [cytoplasm] | several | - | - | -
r_1304_4_complex_formation | KLMA_10653_folding [cell envelope] -> r 1304 4 complex [cytoplasm] | several | - | - | -
r_1305_2_complex_formation | KLMA_10655_folding [cell envelope] -> r 1305 2 complex [cytoplasm] | several | - | - | -
r_1305_3_complex_formation | KLMA_40244_folding [cell envelope] -> r 1305 3 complex [cytoplasm] | several | - | - | -
r_1305_4_complex_formation | KLMA_40245_folding [cell envelope] -> r 1305 4 complex [cytoplasm] | several | - | - | -
r_1305_5_complex_formation | KLMA_10653_folding [cell envelope] -> r 1305 5 complex [cytoplasm] | several | - | - | -
r_1306_1_complex_formation | KLMA_10655_folding [cell envelope] -> r 1306 1 complex [cytoplasm] | several | - | - | -
r_1306_2_complex_formation | KLMA_40244_folding [cell envelope] -> r 1306 2 complex [cytoplasm] | several | - | - | -
r_1306_3_complex_formation | KLMA_40245_folding [cell envelope] -> r 1306 3 complex [cytoplasm] | several | - | - | -
r_1306_4_complex_formation | KLMA_10653_folding [cell envelope] -> r 1306 4 complex [cytoplasm] | several | - | - | -
r_1309_1_complex_formation | KLMA_10655_folding [cell envelope] -> r 1309 1 complex [cytoplasm] | several | - | - | -
r_1309_2_complex_formation | KLMA_40244_folding [cell envelope] -> r 1309 2 complex [cytoplasm] | several | - | - | -
r_1309_3_complex_formation | KLMA_40245_folding [cell envelope] -> r 1309 3 complex [cytoplasm] | several | - | - | -
r_1309_4_complex_formation | KLMA_10653_folding [cell envelope] -> r 1309 4 complex [cytoplasm] | several | - | - | -
r_1430_5_fwd_complex_formation | KLMA_30093_folding [cell envelope] -> r 1430 5 fwd complex [cytoplasm] | several | - | - | -
r_1430_5_rvs_complex_formation | KLMA_30093_folding [cell envelope] -> r 1430 5 rvs complex [cytoplasm] | several | - | - | -
r_1430_6_fwd_complex_formation | KLMA_20795_folding [cell envelope] -> r 1430 6 fwd complex [cytoplasm] | several | - | - | -
r_1430_6_rvs_complex_formation | KLMA_20795_folding [cell envelope] -> r 1430 6 rvs complex [cytoplasm] | several | - | - | -
r_1431_5_fwd_complex_formation | KLMA_30093_folding [cell envelope] -> r 1431 5 fwd complex [cytoplasm] | several | - | - | -
r_1431_5_rvs_complex_formation | KLMA_30093_folding [cell envelope] -> r 1431 5 rvs complex [cytoplasm] | several | - | - | -
r_1431_6_fwd_complex_formation | KLMA_20795_folding [cell envelope] -> r 1431 6 fwd complex [cytoplasm] | several | - | - | -
r_1431_6_rvs_complex_formation | KLMA_20795_folding [cell envelope] -> r 1431 6 rvs complex [cytoplasm] | several | - | - | -
r_1432_5_fwd_complex_formation | KLMA_20795_folding [cell envelope] -> r 1432 5 fwd complex [cytoplasm] | several | - | - | -
r_1432_5_rvs_complex_formation | KLMA_20795_folding [cell envelope] -> r 1432 5 rvs complex [cytoplasm] | several | - | - | -
r_1433_4_fwd_complex_formation | KLMA_30093_folding [cell envelope] -> r 1433 4 fwd complex [cytoplasm] | several | - | - | -
r_1433_4_rvs_complex_formation | KLMA_30093_folding [cell envelope] -> r 1433 4 rvs complex [cytoplasm] | several | - | - | -
r_1433_5_fwd_complex_formation | KLMA_20795_folding [cell envelope] -> r 1433 5 fwd complex [cytoplasm] | several | - | - | -
r_1433_5_rvs_complex_formation | KLMA_20795_folding [cell envelope] -> r 1433 5 rvs complex [cytoplasm] | several | - | - | -
r_1437_4_fwd_complex_formation | KLMA_30093_folding [cell envelope] -> r 1437 4 fwd complex [cytoplasm] | several | - | - | -
r_1437_4_rvs_complex_formation | KLMA_30093_folding [cell envelope] -> r 1437 4 rvs complex [cytoplasm] | several | - | - | -
r_1437_5_fwd_complex_formation | KLMA_20795_folding [cell envelope] -> r 1437 5 fwd complex [cytoplasm] | several | - | - | -
r_1437_5_rvs_complex_formation | KLMA_20795_folding [cell envelope] -> r 1437 5 rvs complex [cytoplasm] | several | - | - | -
r_1438_2_fwd_complex_formation | KLMA_30093_folding [cell envelope] -> r 1438 2 fwd complex [cytoplasm] | several | - | - | -
r_1438_2_rvs_complex_formation | KLMA_30093_folding [cell envelope] -> r 1438 2 rvs complex [cytoplasm] | several | - | - | -
r_1439_2_fwd_complex_formation | KLMA_30093_folding [cell envelope] -> r 1439 2 fwd complex [cytoplasm] | several | - | - | -
r_1439_2_rvs_complex_formation | KLMA_30093_folding [cell envelope] -> r 1439 2 rvs complex [cytoplasm] | several | - | - | -
r_1440_2_fwd_complex_formation | KLMA_30093_folding [cell envelope] -> r 1440 2 fwd complex [cytoplasm] | several | - | - | -
r_1440_2_rvs_complex_formation | KLMA_30093_folding [cell envelope] -> r 1440 2 rvs complex [cytoplasm] | several | - | - | -
r_1442_5_fwd_complex_formation | KLMA_30093_folding [cell envelope] -> r 1442 5 fwd complex [cytoplasm] | several | - | - | -
r_1442_5_rvs_complex_formation | KLMA_30093_folding [cell envelope] -> r 1442 5 rvs complex [cytoplasm] | several | - | - | -
r_1442_6_fwd_complex_formation | KLMA_20795_folding [cell envelope] -> r 1442 6 fwd complex [cytoplasm] | several | - | - | -
r_1442_6_rvs_complex_formation | KLMA_20795_folding [cell envelope] -> r 1442 6 rvs complex [cytoplasm] | several | - | - | -
r_1444_2_fwd_complex_formation | KLMA_60531_folding [cell envelope] -> r 1444 2 fwd complex [cytoplasm] | several | - | - | -
r_1444_2_rvs_complex_formation | KLMA_60531_folding [cell envelope] -> r 1444 2 rvs complex [cytoplasm] | several | - | - | -
r_1444_4_fwd_complex_formation | KLMA_30093_folding [cell envelope] -> r 1444 4 fwd complex [cytoplasm] | several | - | - | -
r_1444_4_rvs_complex_formation | KLMA_30093_folding [cell envelope] -> r 1444 4 rvs complex [cytoplasm] | several | - | - | -
r_1444_5_fwd_complex_formation | KLMA_20795_folding [cell envelope] -> r 1444 5 fwd complex [cytoplasm] | several | - | - | -
r_1444_5_rvs_complex_formation | KLMA_20795_folding [cell envelope] -> r 1444 5 rvs complex [cytoplasm] | several | - | - | -
r_1445_2_fwd_complex_formation | KLMA_60531_folding [cell envelope] -> r 1445 2 fwd complex [cytoplasm] | several | - | - | -
r_1445_2_rvs_complex_formation | KLMA_60531_folding [cell envelope] -> r 1445 2 rvs complex [cytoplasm] | several | - | - | -
r_1445_4_fwd_complex_formation | KLMA_30093_folding [cell envelope] -> r 1445 4 fwd complex [cytoplasm] | several | - | - | -
r_1445_4_rvs_complex_formation | KLMA_30093_folding [cell envelope] -> r 1445 4 rvs complex [cytoplasm] | several | - | - | -
r_1445_5_fwd_complex_formation | KLMA_20795_folding [cell envelope] -> r 1445 5 fwd complex [cytoplasm] | several | - | - | -
r_1445_5_rvs_complex_formation | KLMA_20795_folding [cell envelope] -> r 1445 5 rvs complex [cytoplasm] | several | - | - | -
r_1446_1_fwd_complex_formation | KLMA_20795_folding [cell envelope] -> r 1446 1 fwd complex [cytoplasm] | several | - | - | -
r_1446_1_rvs_complex_formation | KLMA_20795_folding [cell envelope] -> r 1446 1 rvs complex [cytoplasm] | several | - | - | -
r_1447_6_fwd_complex_formation | KLMA_20580_folding [cell envelope] -> r 1447 6 fwd complex [cytoplasm] | several | - | - | -
r_1447_6_rvs_complex_formation | KLMA_20580_folding [cell envelope] -> r 1447 6 rvs complex [cytoplasm] | several | - | - | -
r_1448_1_fwd_complex_formation | KLMA_60531_folding [cell envelope] -> r 1448 1 fwd complex [cytoplasm] | several | - | - | -
r_1448_1_rvs_complex_formation | KLMA_60531_folding [cell envelope] -> r 1448 1 rvs complex [cytoplasm] | several | - | - | -
r_1448_4_fwd_complex_formation | KLMA_30093_folding [cell envelope] -> r 1448 4 fwd complex [cytoplasm] | several | - | - | -
r_1448_4_rvs_complex_formation | KLMA_30093_folding [cell envelope] -> r 1448 4 rvs complex [cytoplasm] | several | - | - | -
r_1448_5_fwd_complex_formation | KLMA_20795_folding [cell envelope] -> r 1448 5 fwd complex [cytoplasm] | several | - | - | -
r_1448_5_rvs_complex_formation | KLMA_20795_folding [cell envelope] -> r 1448 5 rvs complex [cytoplasm] | several | - | - | -
r_1449_1_fwd_complex_formation | KLMA_60531_folding [cell envelope] -> r 1449 1 fwd complex [cytoplasm] | several | - | - | -
r_1449_1_rvs_complex_formation | KLMA_60531_folding [cell envelope] -> r 1449 1 rvs complex [cytoplasm] | several | - | - | -
r_1449_5_fwd_complex_formation | KLMA_30093_folding [cell envelope] -> r 1449 5 fwd complex [cytoplasm] | several | - | - | -
r_1449_5_rvs_complex_formation | KLMA_30093_folding [cell envelope] -> r 1449 5 rvs complex [cytoplasm] | several | - | - | -
r_1449_6_fwd_complex_formation | KLMA_20795_folding [cell envelope] -> r 1449 6 fwd complex [cytoplasm] | several | - | - | -
r_1449_6_rvs_complex_formation | KLMA_20795_folding [cell envelope] -> r 1449 6 rvs complex [cytoplasm] | several | - | - | -
r_1449_8_fwd_complex_formation | KLMA_50433_folding [cell envelope] -> r 1449 8 fwd complex [cytoplasm] | several | - | - | -
r_1449_8_rvs_complex_formation | KLMA_50433_folding [cell envelope] -> r 1449 8 rvs complex [cytoplasm] | several | - | - | -
r_1450_1_fwd_complex_formation | KLMA_30093_folding [cell envelope] -> r 1450 1 fwd complex [cytoplasm] | several | - | - | -
r_1450_1_rvs_complex_formation | KLMA_30093_folding [cell envelope] -> r 1450 1 rvs complex [cytoplasm] | several | - | - | -
r_1450_2_fwd_complex_formation | KLMA_20795_folding [cell envelope] -> r 1450 2 fwd complex [cytoplasm] | several | - | - | -
r_1450_2_rvs_complex_formation | KLMA_20795_folding [cell envelope] -> r 1450 2 rvs complex [cytoplasm] | several | - | - | -
r_1452_15_fwd_complex_formation | KLMA_30093_folding [cell envelope] -> r 1452 15 fwd complex [cytoplasm] | several | - | - | -
r_1452_15_rvs_complex_formation | KLMA_30093_folding [cell envelope] -> r 1452 15 rvs complex [cytoplasm] | several | - | - | -
r_1452_16_fwd_complex_formation | KLMA_20795_folding [cell envelope] -> r 1452 16 fwd complex [cytoplasm] | several | - | - | -
r_1452_16_rvs_complex_formation | KLMA_20795_folding [cell envelope] -> r 1452 16 rvs complex [cytoplasm] | several | - | - | -
r_1452_20_fwd_complex_formation | KLMA_50433_folding [cell envelope] -> r 1452 20 fwd complex [cytoplasm] | several | - | - | -
r_1452_20_rvs_complex_formation | KLMA_50433_folding [cell envelope] -> r 1452 20 rvs complex [cytoplasm] | several | - | - | -
r_1452_4_fwd_complex_formation | KLMA_60531_folding [cell envelope] -> r 1452 4 fwd complex [cytoplasm] | several | - | - | -
r_1452_4_rvs_complex_formation | KLMA_60531_folding [cell envelope] -> r 1452 4 rvs complex [cytoplasm] | several | - | - | -
r_1455_11_fwd_complex_formation | KLMA_30093_folding [cell envelope] -> r 1455 11 fwd complex [cytoplasm] | several | - | - | -
r_1455_11_rvs_complex_formation | KLMA_30093_folding [cell envelope] -> r 1455 11 rvs complex [cytoplasm] | several | - | - | -
r_1455_12_fwd_complex_formation | KLMA_20795_folding [cell envelope] -> r 1455 12 fwd complex [cytoplasm] | several | - | - | -
r_1455_12_rvs_complex_formation | KLMA_20795_folding [cell envelope] -> r 1455 12 rvs complex [cytoplasm] | several | - | - | -
r_1455_16_fwd_complex_formation | KLMA_50433_folding [cell envelope] -> r 1455 16 fwd complex [cytoplasm] | several | - | - | -
r_1455_16_rvs_complex_formation | KLMA_50433_folding [cell envelope] -> r 1455 16 rvs complex [cytoplasm] | several | - | - | -
r_1457_11_fwd_complex_formation | KLMA_30093_folding [cell envelope] -> r 1457 11 fwd complex [cytoplasm] | several | - | - | -
r_1457_11_rvs_complex_formation | KLMA_30093_folding [cell envelope] -> r 1457 11 rvs complex [cytoplasm] | several | - | - | -
r_1457_12_fwd_complex_formation | KLMA_20795_folding [cell envelope] -> r 1457 12 fwd complex [cytoplasm] | several | - | - | -
r_1457_12_rvs_complex_formation | KLMA_20795_folding [cell envelope] -> r 1457 12 rvs complex [cytoplasm] | several | - | - | -
r_1457_13_fwd_complex_formation | KLMA_20485_folding [cell envelope] -> r 1457 13 fwd complex [cytoplasm] | several | - | - | -
r_1457_13_rvs_complex_formation | KLMA_20485_folding [cell envelope] -> r 1457 13 rvs complex [cytoplasm] | several | - | - | -
r_1457_1_fwd_complex_formation | KLMA_70354_folding [cell envelope] -> r 1457 1 fwd complex [cytoplasm] | several | - | - | -
r_1457_1_rvs_complex_formation | KLMA_70354_folding [cell envelope] -> r 1457 1 rvs complex [cytoplasm] | several | - | - | -
r_1460_18_fwd_complex_formation | KLMA_30093_folding [cell envelope] -> r 1460 18 fwd complex [cytoplasm] | several | - | - | -
r_1460_18_rvs_complex_formation | KLMA_30093_folding [cell envelope] -> r 1460 18 rvs complex [cytoplasm] | several | - | - | -
r_1460_19_fwd_complex_formation | KLMA_20795_folding [cell envelope] -> r 1460 19 fwd complex [cytoplasm] | several | - | - | -
r_1460_19_rvs_complex_formation | KLMA_20795_folding [cell envelope] -> r 1460 19 rvs complex [cytoplasm] | several | - | - | -
r_1460_1_fwd_complex_formation | KLMA_70354_folding [cell envelope] -> r 1460 1 fwd complex [cytoplasm] | several | - | - | -
r_1460_1_rvs_complex_formation | KLMA_70354_folding [cell envelope] -> r 1460 1 rvs complex [cytoplasm] | several | - | - | -
r_1460_20_fwd_complex_formation | KLMA_20485_folding [cell envelope] -> r 1460 20 fwd complex [cytoplasm] | several | - | - | -
r_1460_20_rvs_complex_formation | KLMA_20485_folding [cell envelope] -> r 1460 20 rvs complex [cytoplasm] | several | - | - | -
r_1460_24_fwd_complex_formation | KLMA_50433_folding [cell envelope] -> r 1460 24 fwd complex [cytoplasm] | several | - | - | -
r_1460_24_rvs_complex_formation | KLMA_50433_folding [cell envelope] -> r 1460 24 rvs complex [cytoplasm] | several | - | - | -
r_1463_9_rvs_complex_formation | KLMA_50232_folding [cell envelope] -> r 1463 9 rvs complex [cytoplasm] | several | - | - | -
r_1464_15_fwd_complex_formation | KLMA_60041_folding [cell envelope] -> r 1464 15 fwd complex [cytoplasm] | several | - | - | -
r_1464_15_rvs_complex_formation | KLMA_60041_folding [cell envelope] -> r 1464 15 rvs complex [cytoplasm] | several | - | - | -
r_1464_18_fwd_complex_formation | KLMA_30093_folding [cell envelope] -> r 1464 18 fwd complex [cytoplasm] | several | - | - | -
r_1464_18_rvs_complex_formation | KLMA_30093_folding [cell envelope] -> r 1464 18 rvs complex [cytoplasm] | several | - | - | -
r_1464_19_fwd_complex_formation | KLMA_20795_folding [cell envelope] -> r 1464 19 fwd complex [cytoplasm] | several | - | - | -
r_1464_19_rvs_complex_formation | KLMA_20795_folding [cell envelope] -> r 1464 19 rvs complex [cytoplasm] | several | - | - | -
r_1464_1_fwd_complex_formation | KLMA_70354_folding [cell envelope] -> r 1464 1 fwd complex [cytoplasm] | several | - | - | -
r_1464_1_rvs_complex_formation | KLMA_70354_folding [cell envelope] -> r 1464 1 rvs complex [cytoplasm] | several | - | - | -
r_1464_20_fwd_complex_formation | KLMA_20485_folding [cell envelope] -> r 1464 20 fwd complex [cytoplasm] | several | - | - | -
r_1464_20_rvs_complex_formation | KLMA_20485_folding [cell envelope] -> r 1464 20 rvs complex [cytoplasm] | several | - | - | -
r_1464_23_fwd_complex_formation | KLMA_50232_folding [cell envelope] -> r 1464 23 fwd complex [cytoplasm] | several | - | - | -
r_1464_23_rvs_complex_formation | KLMA_50232_folding [cell envelope] -> r 1464 23 rvs complex [cytoplasm] | several | - | - | -
r_1464_24_fwd_complex_formation | KLMA_10532_folding [cell envelope] -> r 1464 24 fwd complex [cytoplasm] | several | - | - | -
r_1464_24_rvs_complex_formation | KLMA_10532_folding [cell envelope] -> r 1464 24 rvs complex [cytoplasm] | several | - | - | -
r_1464_25_fwd_complex_formation | KLMA_50433_folding [cell envelope] -> r 1464 25 fwd complex [cytoplasm] | several | - | - | -
r_1464_25_rvs_complex_formation | KLMA_50433_folding [cell envelope] -> r 1464 25 rvs complex [cytoplasm] | several | - | - | -
r_1464_3_fwd_complex_formation | KLMA_40123_folding [cell envelope] -> r 1464 3 fwd complex [cytoplasm] | several | - | - | -
r_1464_3_rvs_complex_formation | KLMA_40123_folding [cell envelope] -> r 1464 3 rvs complex [cytoplasm] | several | - | - | -
r_1464_6_fwd_complex_formation | KLMA_10394_folding [cell envelope] -> r 1464 6 fwd complex [cytoplasm] | several | - | - | -
r_1464_6_rvs_complex_formation | KLMA_10394_folding [cell envelope] -> r 1464 6 rvs complex [cytoplasm] | several | - | - | -
r_1464_7_fwd_complex_formation | KLMA_10071_folding [cell envelope] -> r 1464 7 fwd complex [cytoplasm] | several | - | - | -
r_1464_7_rvs_complex_formation | KLMA_10071_folding [cell envelope] -> r 1464 7 rvs complex [cytoplasm] | several | - | - | -
r_1464_8_fwd_complex_formation | KLMA_80054_folding [cell envelope] -> r 1464 8 fwd complex [cytoplasm] | several | - | - | -
r_1464_8_rvs_complex_formation | KLMA_80054_folding [cell envelope] -> r 1464 8 rvs complex [cytoplasm] | several | - | - | -
r_1465_15_fwd_complex_formation | KLMA_30073_folding [cell envelope] -> r 1465 15 fwd complex [cytoplasm] | several | - | - | -
r_1465_15_rvs_complex_formation | KLMA_30073_folding [cell envelope] -> r 1465 15 rvs complex [cytoplasm] | several | - | - | -
r_1465_17_fwd_complex_formation | KLMA_50232_folding [cell envelope] -> r 1465 17 fwd complex [cytoplasm] | several | - | - | -
r_1465_17_rvs_complex_formation | KLMA_50232_folding [cell envelope] -> r 1465 17 rvs complex [cytoplasm] | several | - | - | -
r_1465_18_fwd_complex_formation | KLMA_10532_folding [cell envelope] -> r 1465 18 fwd complex [cytoplasm] | several | - | - | -
r_1465_18_rvs_complex_formation | KLMA_10532_folding [cell envelope] -> r 1465 18 rvs complex [cytoplasm] | several | - | - | -
r_1465_2_fwd_complex_formation | KLMA_40123_folding [cell envelope] -> r 1465 2 fwd complex [cytoplasm] | several | - | - | -
r_1465_2_rvs_complex_formation | KLMA_40123_folding [cell envelope] -> r 1465 2 rvs complex [cytoplasm] | several | - | - | -
r_1465_5_fwd_complex_formation | KLMA_10394_folding [cell envelope] -> r 1465 5 fwd complex [cytoplasm] | several | - | - | -
r_1465_5_rvs_complex_formation | KLMA_10394_folding [cell envelope] -> r 1465 5 rvs complex [cytoplasm] | several | - | - | -
r_1465_6_fwd_complex_formation | KLMA_10071_folding [cell envelope] -> r 1465 6 fwd complex [cytoplasm] | several | - | - | -
r_1465_6_rvs_complex_formation | KLMA_10071_folding [cell envelope] -> r 1465 6 rvs complex [cytoplasm] | several | - | - | -
r_1465_7_fwd_complex_formation | KLMA_80054_folding [cell envelope] -> r 1465 7 fwd complex [cytoplasm] | several | - | - | -
r_1465_7_rvs_complex_formation | KLMA_80054_folding [cell envelope] -> r 1465 7 rvs complex [cytoplasm] | several | - | - | -
r_1466_1_fwd_complex_formation | KLMA_70354_folding [cell envelope] -> r 1466 1 fwd complex [cytoplasm] | several | - | - | -
r_1466_1_rvs_complex_formation | KLMA_70354_folding [cell envelope] -> r 1466 1 rvs complex [cytoplasm] | several | - | - | -
r_1466_2_fwd_complex_formation | KLMA_60531_folding [cell envelope] -> r 1466 2 fwd complex [cytoplasm] | several | - | - | -
r_1466_2_rvs_complex_formation | KLMA_60531_folding [cell envelope] -> r 1466 2 rvs complex [cytoplasm] | several | - | - | -
r_1466_4_fwd_complex_formation | KLMA_60041_folding [cell envelope] -> r 1466 4 fwd complex [cytoplasm] | several | - | - | -
r_1466_4_rvs_complex_formation | KLMA_60041_folding [cell envelope] -> r 1466 4 rvs complex [cytoplasm] | several | - | - | -
r_1466_5_fwd_complex_formation | KLMA_30093_folding [cell envelope] -> r 1466 5 fwd complex [cytoplasm] | several | - | - | -
r_1466_5_rvs_complex_formation | KLMA_30093_folding [cell envelope] -> r 1466 5 rvs complex [cytoplasm] | several | - | - | -
r_1466_6_fwd_complex_formation | KLMA_20795_folding [cell envelope] -> r 1466 6 fwd complex [cytoplasm] | several | - | - | -
r_1466_6_rvs_complex_formation | KLMA_20795_folding [cell envelope] -> r 1466 6 rvs complex [cytoplasm] | several | - | - | -
r_1466_7_fwd_complex_formation | KLMA_20485_folding [cell envelope] -> r 1466 7 fwd complex [cytoplasm] | several | - | - | -
r_1466_7_rvs_complex_formation | KLMA_20485_folding [cell envelope] -> r 1466 7 rvs complex [cytoplasm] | several | - | - | -
r_1466_9_fwd_complex_formation | KLMA_50433_folding [cell envelope] -> r 1466 9 fwd complex [cytoplasm] | several | - | - | -
r_1466_9_rvs_complex_formation | KLMA_50433_folding [cell envelope] -> r 1466 9 rvs complex [cytoplasm] | several | - | - | -
r_1467_11_fwd_complex_formation | KLMA_60041_folding [cell envelope] -> r 1467 11 fwd complex [cytoplasm] | several | - | - | -
r_1467_11_rvs_complex_formation | KLMA_60041_folding [cell envelope] -> r 1467 11 rvs complex [cytoplasm] | several | - | - | -
r_1467_12_fwd_complex_formation | KLMA_30093_folding [cell envelope] -> r 1467 12 fwd complex [cytoplasm] | several | - | - | -
r_1467_12_rvs_complex_formation | KLMA_30093_folding [cell envelope] -> r 1467 12 rvs complex [cytoplasm] | several | - | - | -
r_1467_13_fwd_complex_formation | KLMA_20795_folding [cell envelope] -> r 1467 13 fwd complex [cytoplasm] | several | - | - | -
r_1467_13_rvs_complex_formation | KLMA_20795_folding [cell envelope] -> r 1467 13 rvs complex [cytoplasm] | several | - | - | -
r_1467_14_fwd_complex_formation | KLMA_20485_folding [cell envelope] -> r 1467 14 fwd complex [cytoplasm] | several | - | - | -
r_1467_14_rvs_complex_formation | KLMA_20485_folding [cell envelope] -> r 1467 14 rvs complex [cytoplasm] | several | - | - | -
r_1467_17_fwd_complex_formation | KLMA_50433_folding [cell envelope] -> r 1467 17 fwd complex [cytoplasm] | several | - | - | -
r_1467_17_rvs_complex_formation | KLMA_50433_folding [cell envelope] -> r 1467 17 rvs complex [cytoplasm] | several | - | - | -
r_1467_1_fwd_complex_formation | KLMA_70354_folding [cell envelope] -> r 1467 1 fwd complex [cytoplasm] | several | - | - | -
r_1467_1_rvs_complex_formation | KLMA_70354_folding [cell envelope] -> r 1467 1 rvs complex [cytoplasm] | several | - | - | -
r_1467_4_fwd_complex_formation | KLMA_60531_folding [cell envelope] -> r 1467 4 fwd complex [cytoplasm] | several | - | - | -
r_1467_4_rvs_complex_formation | KLMA_60531_folding [cell envelope] -> r 1467 4 rvs complex [cytoplasm] | several | - | - | -
r_1468_15_fwd_complex_formation | KLMA_30073_folding [cell envelope] -> r 1468 15 fwd complex [cytoplasm] | several | - | - | -
r_1468_15_rvs_complex_formation | KLMA_30073_folding [cell envelope] -> r 1468 15 rvs complex [cytoplasm] | several | - | - | -
r_1468_17_fwd_complex_formation | KLMA_50232_folding [cell envelope] -> r 1468 17 fwd complex [cytoplasm] | several | - | - | -
r_1468_17_rvs_complex_formation | KLMA_50232_folding [cell envelope] -> r 1468 17 rvs complex [cytoplasm] | several | - | - | -
r_1468_18_fwd_complex_formation | KLMA_10532_folding [cell envelope] -> r 1468 18 fwd complex [cytoplasm] | several | - | - | -
r_1468_18_rvs_complex_formation | KLMA_10532_folding [cell envelope] -> r 1468 18 rvs complex [cytoplasm] | several | - | - | -
r_1468_2_fwd_complex_formation | KLMA_40123_folding [cell envelope] -> r 1468 2 fwd complex [cytoplasm] | several | - | - | -
r_1468_2_rvs_complex_formation | KLMA_40123_folding [cell envelope] -> r 1468 2 rvs complex [cytoplasm] | several | - | - | -
r_1468_5_fwd_complex_formation | KLMA_10394_folding [cell envelope] -> r 1468 5 fwd complex [cytoplasm] | several | - | - | -
r_1468_5_rvs_complex_formation | KLMA_10394_folding [cell envelope] -> r 1468 5 rvs complex [cytoplasm] | several | - | - | -
r_1468_6_fwd_complex_formation | KLMA_10071_folding [cell envelope] -> r 1468 6 fwd complex [cytoplasm] | several | - | - | -
r_1468_6_rvs_complex_formation | KLMA_10071_folding [cell envelope] -> r 1468 6 rvs complex [cytoplasm] | several | - | - | -
r_1468_7_fwd_complex_formation | KLMA_80054_folding [cell envelope] -> r 1468 7 fwd complex [cytoplasm] | several | - | - | -
r_1468_7_rvs_complex_formation | KLMA_80054_folding [cell envelope] -> r 1468 7 rvs complex [cytoplasm] | several | - | - | -
r_1469_15_fwd_complex_formation | KLMA_30073_folding [cell envelope] -> r 1469 15 fwd complex [cytoplasm] | several | - | - | -
r_1469_15_rvs_complex_formation | KLMA_30073_folding [cell envelope] -> r 1469 15 rvs complex [cytoplasm] | several | - | - | -
r_1469_17_fwd_complex_formation | KLMA_50232_folding [cell envelope] -> r 1469 17 fwd complex [cytoplasm] | several | - | - | -
r_1469_17_rvs_complex_formation | KLMA_50232_folding [cell envelope] -> r 1469 17 rvs complex [cytoplasm] | several | - | - | -
r_1469_18_fwd_complex_formation | KLMA_10532_folding [cell envelope] -> r 1469 18 fwd complex [cytoplasm] | several | - | - | -
r_1469_18_rvs_complex_formation | KLMA_10532_folding [cell envelope] -> r 1469 18 rvs complex [cytoplasm] | several | - | - | -
r_1469_2_fwd_complex_formation | KLMA_40123_folding [cell envelope] -> r 1469 2 fwd complex [cytoplasm] | several | - | - | -
r_1469_2_rvs_complex_formation | KLMA_40123_folding [cell envelope] -> r 1469 2 rvs complex [cytoplasm] | several | - | - | -
r_1469_3_fwd_complex_formation | KLMA_60074_folding [cell envelope] -> r 1469 3 fwd complex [cytoplasm] | several | - | - | -
r_1469_3_rvs_complex_formation | KLMA_60074_folding [cell envelope] -> r 1469 3 rvs complex [cytoplasm] | several | - | - | -
r_1469_5_fwd_complex_formation | KLMA_10394_folding [cell envelope] -> r 1469 5 fwd complex [cytoplasm] | several | - | - | -
r_1469_5_rvs_complex_formation | KLMA_10394_folding [cell envelope] -> r 1469 5 rvs complex [cytoplasm] | several | - | - | -
r_1469_6_fwd_complex_formation | KLMA_10071_folding [cell envelope] -> r 1469 6 fwd complex [cytoplasm] | several | - | - | -
r_1469_6_rvs_complex_formation | KLMA_10071_folding [cell envelope] -> r 1469 6 rvs complex [cytoplasm] | several | - | - | -
r_1469_7_fwd_complex_formation | KLMA_80054_folding [cell envelope] -> r 1469 7 fwd complex [cytoplasm] | several | - | - | -
r_1469_7_rvs_complex_formation | KLMA_80054_folding [cell envelope] -> r 1469 7 rvs complex [cytoplasm] | several | - | - | -
r_1470_10_fwd_complex_formation | KLMA_10532_folding [cell envelope] -> r 1470 10 fwd complex [cytoplasm] | several | - | - | -
r_1470_10_rvs_complex_formation | KLMA_10532_folding [cell envelope] -> r 1470 10 rvs complex [cytoplasm] | several | - | - | -
r_1470_1_fwd_complex_formation | KLMA_40123_folding [cell envelope] -> r 1470 1 fwd complex [cytoplasm] | several | - | - | -
r_1470_1_rvs_complex_formation | KLMA_40123_folding [cell envelope] -> r 1470 1 rvs complex [cytoplasm] | several | - | - | -
r_1470_2_fwd_complex_formation | KLMA_60074_folding [cell envelope] -> r 1470 2 fwd complex [cytoplasm] | several | - | - | -
r_1470_2_rvs_complex_formation | KLMA_60074_folding [cell envelope] -> r 1470 2 rvs complex [cytoplasm] | several | - | - | -
r_1470_3_fwd_complex_formation | KLMA_10394_folding [cell envelope] -> r 1470 3 fwd complex [cytoplasm] | several | - | - | -
r_1470_3_rvs_complex_formation | KLMA_10394_folding [cell envelope] -> r 1470 3 rvs complex [cytoplasm] | several | - | - | -
r_1470_4_fwd_complex_formation | KLMA_10071_folding [cell envelope] -> r 1470 4 fwd complex [cytoplasm] | several | - | - | -
r_1470_4_rvs_complex_formation | KLMA_10071_folding [cell envelope] -> r 1470 4 rvs complex [cytoplasm] | several | - | - | -
r_1470_5_fwd_complex_formation | KLMA_80054_folding [cell envelope] -> r 1470 5 fwd complex [cytoplasm] | several | - | - | -
r_1470_5_rvs_complex_formation | KLMA_80054_folding [cell envelope] -> r 1470 5 rvs complex [cytoplasm] | several | - | - | -
r_1470_7_fwd_complex_formation | KLMA_30073_folding [cell envelope] -> r 1470 7 fwd complex [cytoplasm] | several | - | - | -
r_1470_7_rvs_complex_formation | KLMA_30073_folding [cell envelope] -> r 1470 7 rvs complex [cytoplasm] | several | - | - | -
r_1470_9_fwd_complex_formation | KLMA_50232_folding [cell envelope] -> r 1470 9 fwd complex [cytoplasm] | several | - | - | -
r_1470_9_rvs_complex_formation | KLMA_50232_folding [cell envelope] -> r 1470 9 rvs complex [cytoplasm] | several | - | - | -
r_1471_16_fwd_complex_formation | KLMA_30073_folding [cell envelope] -> r 1471 16 fwd complex [cytoplasm] | several | - | - | -
r_1471_16_rvs_complex_formation | KLMA_30073_folding [cell envelope] -> r 1471 16 rvs complex [cytoplasm] | several | - | - | -
r_1472_16_fwd_complex_formation | KLMA_30073_folding [cell envelope] -> r 1472 16 fwd complex [cytoplasm] | several | - | - | -
r_1472_16_rvs_complex_formation | KLMA_30073_folding [cell envelope] -> r 1472 16 rvs complex [cytoplasm] | several | - | - | -
r_1473_15_fwd_complex_formation | KLMA_30073_folding [cell envelope] -> r 1473 15 fwd complex [cytoplasm] | several | - | - | -
r_1473_15_rvs_complex_formation | KLMA_30073_folding [cell envelope] -> r 1473 15 rvs complex [cytoplasm] | several | - | - | -
r_1473_18_fwd_complex_formation | KLMA_50232_folding [cell envelope] -> r 1473 18 fwd complex [cytoplasm] | several | - | - | -
r_1473_18_rvs_complex_formation | KLMA_50232_folding [cell envelope] -> r 1473 18 rvs complex [cytoplasm] | several | - | - | -
r_1473_19_fwd_complex_formation | KLMA_10532_folding [cell envelope] -> r 1473 19 fwd complex [cytoplasm] | several | - | - | -
r_1473_19_rvs_complex_formation | KLMA_10532_folding [cell envelope] -> r 1473 19 rvs complex [cytoplasm] | several | - | - | -
r_1473_2_fwd_complex_formation | KLMA_40123_folding [cell envelope] -> r 1473 2 fwd complex [cytoplasm] | several | - | - | -
r_1473_2_rvs_complex_formation | KLMA_40123_folding [cell envelope] -> r 1473 2 rvs complex [cytoplasm] | several | - | - | -
r_1473_3_fwd_complex_formation | KLMA_60074_folding [cell envelope] -> r 1473 3 fwd complex [cytoplasm] | several | - | - | -
r_1473_3_rvs_complex_formation | KLMA_60074_folding [cell envelope] -> r 1473 3 rvs complex [cytoplasm] | several | - | - | -
r_1473_5_fwd_complex_formation | KLMA_10394_folding [cell envelope] -> r 1473 5 fwd complex [cytoplasm] | several | - | - | -
r_1473_5_rvs_complex_formation | KLMA_10394_folding [cell envelope] -> r 1473 5 rvs complex [cytoplasm] | several | - | - | -
r_1473_6_fwd_complex_formation | KLMA_10071_folding [cell envelope] -> r 1473 6 fwd complex [cytoplasm] | several | - | - | -
r_1473_6_rvs_complex_formation | KLMA_10071_folding [cell envelope] -> r 1473 6 rvs complex [cytoplasm] | several | - | - | -
r_1473_7_fwd_complex_formation | KLMA_80054_folding [cell envelope] -> r 1473 7 fwd complex [cytoplasm] | several | - | - | -
r_1473_7_rvs_complex_formation | KLMA_80054_folding [cell envelope] -> r 1473 7 rvs complex [cytoplasm] | several | - | - | -
r_1474_15_fwd_complex_formation | KLMA_30073_folding [cell envelope] -> r 1474 15 fwd complex [cytoplasm] | several | - | - | -
r_1474_15_rvs_complex_formation | KLMA_30073_folding [cell envelope] -> r 1474 15 rvs complex [cytoplasm] | several | - | - | -
r_1474_18_fwd_complex_formation | KLMA_50232_folding [cell envelope] -> r 1474 18 fwd complex [cytoplasm] | several | - | - | -
r_1474_18_rvs_complex_formation | KLMA_50232_folding [cell envelope] -> r 1474 18 rvs complex [cytoplasm] | several | - | - | -

Subsystem: Transport